One subsystem of AGORA2 Escherichia coli FVEC1302, a genome-scale metabolic model of Escherichia coli FVEC1302, version 2.01: 3 reactions and 1 gene.

- 3-Fluorocyclohexadiene-cis,cis-1,2-diol-1-carboxylate + NAD+ → 3-Fluorocatechol + CO2 + NADH in the cytosol. 3-fluorocyclohexadiene-cis,cis-1,2-diol-1-carboxylate:NAD+oxidoreductase (decarboxylating), encoded by WP_000347633.1.
- 4-Fluorocyclohexadiene-cis,cis-1,2-diol-1-carboxylate + NAD+ ⇌ 4-Fluorocatechol + CO2 + NADH in the cytosol. 4-fluorocyclohexadiene-cis,cis-1,2-diol-1-carboxylate:NAD+oxidoreductase (decarboxylating), encoded by WP_000347633.1.
- 5-Fluorocyclohexadiene-cis,cis-1,2-diol-1-carboxylate + NAD+ ⇌ 4-Fluorocatechol + CO2 + NADH in the cytosol. 5-Fluorocyclohexadiene-cis,cis-1,2-diol-1-carboxylate:NAD+oxidoreductase (decarboxylating), encoded by WP_000347633.1.

Subsystem: Fluorobenzoate degradation